Pathway: Microbial metabolism in diverse environments - Plantactinospora sp. BB1 (part 1 of 2)
KEGG pathway plat01120
Organism: Plantactinospora sp. BB1 (Prokaryotes > Bacteria > Actinomycetota > Plantactinospora)
Projected from a reference pathway through KEGG orthologs, so not all of it need apply to this organism.
Class: Pathway map

Pentose phosphate pathway (Pentose phosphate cycle) (module M00004, complete in this genome):
(1) beta-D-Glucose 6-phosphate <=> D-Glucono-1,5-lactone 6-phosphate. beta-D-Glucose 6-phosphate + NADP+ <=> D-Glucono-1,5-lactone 6-phosphate + NADPH + H+ (R02736, EC 1.1.1.363, 1.1.1.49). Catalysed by glucose-6-phosphate 1-dehydrogenase: C6W10_33620. Alternatively: beta-D-Glucose 6-phosphate + NAD+ <=> D-Glucono-1,5-lactone 6-phosphate + NADH + H+ (R10907, EC 1.1.1.363). Catalysed by glucose-6-phosphate 1-dehydrogenase: C6W10_33620.
(2) D-Glucono-1,5-lactone 6-phosphate <=> 6-Phospho-D-gluconate. D-Glucono-1,5-lactone 6-phosphate + H2O <=> 6-Phospho-D-gluconate (R02035, EC 3.1.1.31). Catalysed by 6-phosphogluconolactonase: pgl (C6W10_33630); 6-phosphogluconolactonase: C6W10_22620.
(3) 6-Phospho-D-gluconate <=> D-Ribulose 5-phosphate. 6-Phospho-D-gluconate + NADP+ <=> D-Ribulose 5-phosphate + CO2 + NADPH + H+ (R01528, EC 1.1.1.44). Catalysed by 6-phosphogluconate dehydrogenase: C6W10_00145, gnd (C6W10_30000). Alternatively: 6-Phospho-D-gluconate + NAD+ <=> D-Ribulose 5-phosphate + CO2 + NADH + H+ (R10221, EC 1.1.1.343). Catalysed by 6-phosphogluconate dehydrogenase: C6W10_00145, gnd.
(4) D-Ribulose 5-phosphate <=> D-Xylulose 5-phosphate (R01529, EC 5.1.3.1). Catalysed by ribulose-phosphate 3-epimerase: rpe (C6W10_31955).
(5) From the product of step 3: D-Ribulose 5-phosphate <=> D-Ribose 5-phosphate. D-Ribose 5-phosphate <=> D-Ribulose 5-phosphate (R01056, EC 5.3.1.6). Catalysed by ribose 5-phosphate isomerase B: C6W10_03575, C6W10_35485.
(6) D-Ribose 5-phosphate + D-Xylulose 5-phosphate <=> Sedoheptulose 7-phosphate + D-Glyceraldehyde 3-phosphate. Sedoheptulose 7-phosphate + D-Glyceraldehyde 3-phosphate <=> D-Ribose 5-phosphate + D-Xylulose 5-phosphate (R01641, EC 2.2.1.1). Catalysed by transketolase: C6W10_33605, C6W10_34020.
(7) Sedoheptulose 7-phosphate + D-Glyceraldehyde 3-phosphate <=> D-Erythrose 4-phosphate + D-Fructose 6-phosphate (R08575, EC 2.2.1.2). Catalysed by transaldolase: tal (C6W10_33610).
(8) D-Erythrose 4-phosphate + D-Xylulose 5-phosphate <=> D-Fructose 6-phosphate + D-Glyceraldehyde 3-phosphate. D-Fructose 6-phosphate + D-Glyceraldehyde 3-phosphate <=> D-Erythrose 4-phosphate + D-Xylulose 5-phosphate (R01067, EC 2.2.1.1). Catalysed by transketolase: C6W10_33605, C6W10_34020.
(9) D-Fructose 6-phosphate <=> alpha-D-Glucose 6-phosphate. alpha-D-Glucose 6-phosphate <=> D-Fructose 6-phosphate (R13199, EC 5.3.1.9). Catalysed by glucose-6-phosphate isomerase: C6W10_33615; glucose-6-phosphate isomerase, archaeal: C6W10_35555.
(10) alpha-D-Glucose 6-phosphate <=> beta-D-Glucose 6-phosphate (R02739, EC 5.3.1.9). Catalysed by glucose-6-phosphate isomerase: C6W10_33615; glucose-6-phosphate isomerase, archaeal: C6W10_35555.

Phosphate acetyltransferase-acetate kinase pathway, acetyl-CoA => acetate (module M00579, complete in this genome):
(1) Acetyl-CoA <=> Acetyl phosphate. Acetyl-CoA + Orthophosphate <=> CoA + Acetyl phosphate (R00230, EC 2.3.1.8). Catalysed by phosphate acetyltransferase: C6W10_21915.
(2) Acetyl phosphate <=> Acetate. ATP + Acetate <=> ADP + Acetyl phosphate (R00315, EC 2.7.2.1). Catalysed by acetate kinase: C6W10_01500, C6W10_21910.

CAM (Crassulacean acid metabolism), dark (module M00168, complete in this genome):
(1) Phosphoenolpyruvate + CO2 <=> Oxaloacetate. Orthophosphate + Oxaloacetate <=> H2O + Phosphoenolpyruvate + CO2 (R00345, EC 4.1.1.31). Catalysed by phosphoenolpyruvate carboxylase: C6W10_23845.
(2) Oxaloacetate <=> (S)-Malate. (S)-Malate + NAD+ <=> Oxaloacetate + NADH + H+ (R00342, EC 1.1.1.37). Catalysed by malate dehydrogenase: mdh (C6W10_23915).

Reductive citrate cycle (Arnon-Buchanan cycle) (module M00173, partly present):
(1) Acetyl-CoA <=> Pyruvate. 2 Reduced ferredoxin + Acetyl-CoA + CO2 + 2 H+ <=> 2 Oxidized ferredoxin + Pyruvate + CoA (R01196, EC 1.2.7.11). Catalysed by 2-oxoglutarate/2-oxoacid ferredoxin oxidoreductase subunit alpha: C6W10_08975; 2-oxoglutarate/2-oxoacid ferredoxin oxidoreductase subunit beta: C6W10_08970.
(2) Pyruvate <=> Phosphoenolpyruvate. ATP + Pyruvate + Orthophosphate <=> AMP + Phosphoenolpyruvate + Diphosphate (R00206, EC 2.7.9.1). Catalysed by pyruvate, orthophosphate dikinase: ppdK (C6W10_34825).
(3) Phosphoenolpyruvate <=> Oxaloacetate. Reaction R00345 (C6W10_23845), as in step 1 of module M00168.
(4) Oxaloacetate <=> (S)-Malate. Reaction R00342 (mdh), as in step 2 of module M00168.
(5) (S)-Malate <=> Fumarate. (S)-Malate <=> Fumarate + H2O (R01082, EC 4.2.1.2). Catalysed by fumarate hydratase, class I: C6W10_07585; fumarate hydratase, class II: aspA (C6W10_07600).
(6) Fumarate <=> Succinate. Quinone + Succinate <=> Hydroquinone + Fumarate (R02164, EC 1.3.5.1). Catalysed by succinate dehydrogenase flavoprotein subunit: C6W10_06155, C6W10_10140; succinate dehydrogenase iron-sulfur subunit: C6W10_06160, C6W10_10135; succinate dehydrogenase cytochrome b subunit: C6W10_06150.
(7) Succinate <=> Succinyl-CoA. ATP + Succinate + CoA <=> ADP + Orthophosphate + Succinyl-CoA (R00405, EC 6.2.1.5). Catalysed by succinyl-CoA synthetase alpha subunit: C6W10_05575, C6W10_23975; succinyl-CoA synthetase beta subunit: C6W10_05570, C6W10_23980.
(8) Succinyl-CoA <=> 2-Oxoglutarate. 2 Reduced ferredoxin + Succinyl-CoA + CO2 + 2 H+ <=> 2 Oxidized ferredoxin + 2-Oxoglutarate + CoA (R01197, EC 1.2.7.11, 1.2.7.3). Catalysed by 2-oxoglutarate/2-oxoacid ferredoxin oxidoreductase subunit alpha: C6W10_08975; 2-oxoglutarate/2-oxoacid ferredoxin oxidoreductase subunit beta: C6W10_08970.
(9) 2-Oxoglutarate <=> Isocitrate. Isocitrate + NADP+ <=> 2-Oxoglutarate + CO2 + NADPH + H+ (R00267, EC 1.1.1.42). Catalysed by isocitrate dehydrogenase: C6W10_23900.
(10) Isocitrate <=> cis-Aconitate. Isocitrate <=> cis-Aconitate + H2O (R01900, EC 4.2.1.3). Catalysed by aconitate hydratase: acnA (C6W10_33405).
(11) cis-Aconitate <=> Citrate. Citrate <=> cis-Aconitate + H2O (R01325, EC 4.2.1.3). Catalysed by aconitate hydratase: acnA.
(12) Citrate <=> (3S)-Citryl-CoA. Reaction R01322. No gene is listed for this step.
(13) (3S)-Citryl-CoA <=> Oxaloacetate + Acetyl-CoA. Reaction R00354. No gene is listed for this step.

Reductive pentose phosphate cycle (Calvin cycle) (module M00165, partly present):
(1) CO2 + D-Ribulose 1,5-bisphosphate <=> 3-Phospho-D-glycerate. Reaction R00024. No gene is listed for this step.
(2) 3-Phospho-D-glycerate <=> 3-Phospho-D-glyceroyl phosphate. ATP + 3-Phospho-D-glycerate <=> ADP + 3-Phospho-D-glyceroyl phosphate (R01512, EC 2.7.2.3). Catalysed by phosphoglycerate kinase: pgk (C6W10_33650).
(3) 3-Phospho-D-glyceroyl phosphate <=> D-Glyceraldehyde 3-phosphate. D-Glyceraldehyde 3-phosphate + Orthophosphate + NAD+ <=> 3-Phospho-D-glyceroyl phosphate + NADH + H+ (R01061, EC 1.2.1.12). Catalysed by glyceraldehyde 3-phosphate dehydrogenase (phosphorylating): gap (C6W10_33655).
(4) D-Glyceraldehyde 3-phosphate <=> Glycerone phosphate (R01015, EC 5.3.1.1). Catalysed by triosephosphate isomerase (TIM): C6W10_33645.
(5) D-Glyceraldehyde 3-phosphate + Glycerone phosphate <=> D-Fructose 1,6-bisphosphate. D-Fructose 1,6-bisphosphate <=> Glycerone phosphate + D-Glyceraldehyde 3-phosphate (R01068, EC 4.1.2.13). Catalysed by fructose-bisphosphate aldolase, class II: C6W10_16595, C6W10_30925.
(6) D-Fructose 1,6-bisphosphate <=> D-Fructose 6-phosphate. D-Fructose 1,6-bisphosphate + H2O <=> D-Fructose 6-phosphate + Orthophosphate (R00762, EC 3.1.3.11). Catalysed by fructose-1,6-bisphosphatase II: glpX (C6W10_09985).
(7) D-Fructose 6-phosphate + D-Glyceraldehyde 3-phosphate <=> D-Erythrose 4-phosphate + D-Xylulose 5-phosphate. Reaction R01067 (C6W10_33605, C6W10_34020), as in step 8 of module M00004.
(8) D-Erythrose 4-phosphate + Glycerone phosphate <=> Sedoheptulose 1,7-bisphosphate. Sedoheptulose 1,7-bisphosphate <=> Glycerone phosphate + D-Erythrose 4-phosphate (R01829, EC 4.1.2.13). Catalysed by fructose-bisphosphate aldolase, class II: C6W10_16595, C6W10_30925.
(9) From the product of step 7: D-Erythrose 4-phosphate + D-Fructose 6-phosphate <=> Sedoheptulose 7-phosphate + D-Glyceraldehyde 3-phosphate. Reaction R08575 (tal), as in step 7 of module M00004.
(10) From the product of step 8: Sedoheptulose 1,7-bisphosphate <=> Sedoheptulose 7-phosphate. Reaction R01845. No gene is listed for this step.
(11) Sedoheptulose 7-phosphate + D-Glyceraldehyde 3-phosphate <=> D-Ribose 5-phosphate + D-Xylulose 5-phosphate. Reaction R01641 (C6W10_33605, C6W10_34020), as in step 6 of module M00004.
(12) D-Ribose 5-phosphate <=> D-Ribulose 5-phosphate. Reaction R01056 (C6W10_03575, C6W10_35485), as in step 5 of module M00004.
(13) From the product of step 11: D-Xylulose 5-phosphate <=> D-Ribulose 5-phosphate. Reaction R01529 (rpe), as in step 4 of module M00004.
(14) D-Ribulose 5-phosphate <=> D-Ribulose 1,5-bisphosphate. Reaction R01523. No gene is listed for this step.

F420 biosynthesis, archaea (module M00378, partly present):
(1) 5-Amino-6-(1-D-ribitylamino)uracil <=> 5-Amino-5-(4-hydroxybenzyl)-6-(D-ribitylimino)-5,6-dihydrouracil. 5-Amino-6-(1-D-ribitylamino)uracil + L-Tyrosine + S-Adenosyl-L-methionine <=> 5-Amino-5-(4-hydroxybenzyl)-6-(D-ribitylimino)-5,6-dihydrouracil + Iminoglycine + L-Methionine + 5'-Deoxyadenosine (R12161, EC 2.5.1.147). Catalysed by FO synthase: fbiC (C6W10_23365).
(2) 5-Amino-5-(4-hydroxybenzyl)-6-(D-ribitylimino)-5,6-dihydrouracil <=> 7,8-Didemethyl-8-hydroxy-5-deazariboflavin. 5-Amino-5-(4-hydroxybenzyl)-6-(D-ribitylimino)-5,6-dihydrouracil + S-Adenosyl-L-methionine <=> 7,8-Didemethyl-8-hydroxy-5-deazariboflavin + Ammonia + L-Methionine + 5'-Deoxyadenosine (R12162, EC 4.3.1.32). Catalysed by FO synthase: fbiC.
(3) New starting compound: (2S)-2-Phospholactate <=> (2S)-Lactyl-2-diphospho-5'-guanosine. (2S)-2-Phospholactate + GTP <=> (2S)-Lactyl-2-diphospho-5'-guanosine + Diphosphate (R09397, EC 2.7.7.68). Catalysed by 2-phospho-L-lactate/phosphoenolpyruvate guanylyltransferase: cofC (C6W10_13645).
(4) (2S)-Lactyl-2-diphospho-5'-guanosine + 7,8-Didemethyl-8-hydroxy-5-deazariboflavin <=> Coenzyme F420-0. 7,8-Didemethyl-8-hydroxy-5-deazariboflavin + (2S)-Lactyl-2-diphospho-5'-guanosine <=> Coenzyme F420-0 + GMP (R09398, EC 2.7.8.28). Catalysed by LPPG:FO 2-phospho-L-lactate transferase: C6W10_23375.
(5) Coenzyme F420-0 <=> Coenzyme F420-1. Coenzyme F420-0 + GTP + L-Glutamate <=> Coenzyme F420-1 + GDP + Orthophosphate (R09399, EC 6.3.2.31). Catalysed by coenzyme F420-0:L-glutamate ligase / coenzyme F420-1:gamma-L-glutamate ligase: C6W10_23380.
(6) Coenzyme F420-1 <=> Coenzyme F420. Coenzyme F420-1 + GTP + L-Glutamate <=> Coenzyme F420 + GDP + Orthophosphate (R09400, EC 6.3.2.34). Catalysed by coenzyme F420-0:L-glutamate ligase / coenzyme F420-1:gamma-L-glutamate ligase: C6W10_23380.

Xylene degradation, xylene => methylbenzoate (module M00537, partly present):
(1) p-Xylene <=> 4-Methylbenzyl alcohol. Reaction R05288. No gene is listed for this step.
(2) 4-Methylbenzyl alcohol <=> p-Tolualdehyde. 4-Methylbenzyl alcohol + NAD+ <=> p-Tolualdehyde + NADH + H+ (R05282, EC 1.1.1.90). Catalysed by aryl-alcohol dehydrogenase: C6W10_17090.
(3) p-Tolualdehyde <=> Toluate. p-Tolualdehyde + NADP+ + H2O <=> Toluate + NADPH + H+ (R05289, EC 1.2.1.28). Catalysed by benzaldehyde dehydrogenase (NAD): C6W10_03090.
(4) New starting compound: o-Xylene <=> 2-Methylbenzyl alcohol. Reaction R05442. No gene is listed for this step.
(5) 2-Methylbenzyl alcohol <=> 2-Methylbenzaldehyde. 2-Methylbenzyl alcohol + NAD+ <=> 2-Methylbenzaldehyde + NADH + H+ (R05348, EC 1.1.1.90). Catalysed by aryl-alcohol dehydrogenase: C6W10_17090.
(6) 2-Methylbenzaldehyde <=> o-Toluate. 2-Methylbenzaldehyde + NADP+ + H2O <=> o-Toluate + NADPH + H+ (R05663, EC 1.2.1.28). Catalysed by benzaldehyde dehydrogenase (NAD): C6W10_03090.
(7) New starting compound: m-Xylene <=> 3-Methylbenzyl alcohol. Reaction R05443. No gene is listed for this step.
(8) 3-Methylbenzyl alcohol <=> 3-Methylbenzaldehyde. 3-Methylbenzyl alcohol + NAD+ <=> 3-Methylbenzaldehyde + NADH + H+ (R05347, EC 1.1.1.90). Catalysed by aryl-alcohol dehydrogenase: C6W10_17090.
(9) 3-Methylbenzaldehyde <=> m-Methylbenzoate. 3-Methylbenzaldehyde + NADP+ + H2O <=> m-Methylbenzoate + NADPH + H+ (R05664, EC 1.2.1.28). Catalysed by benzaldehyde dehydrogenase (NAD): C6W10_03090.

Phenylacetate degradation, phenylaxetate => acetyl-CoA/succinyl-CoA (module M00878, partly present):
(1) Phenylacetic acid <=> Phenylacetyl-CoA. Reaction R02539. No gene is listed for this step.
(2) Phenylacetyl-CoA <=> 2-(1,2-Epoxy-1,2-dihydrophenyl)acetyl-CoA. Phenylacetyl-CoA + Oxygen + NADPH + H+ <=> 2-(1,2-Epoxy-1,2-dihydrophenyl)acetyl-CoA + H2O + NADP+ (R09838, EC 1.14.13.149). Catalysed by ring-1,2-phenylacetyl-CoA epoxidase subunit PaaA: C6W10_28520; ring-1,2-phenylacetyl-CoA epoxidase subunit PaaB: C6W10_28525; ring-1,2-phenylacetyl-CoA epoxidase subunit PaaC: paaI (C6W10_28530); ring-1,2-phenylacetyl-CoA epoxidase subunit PaaD: paaJ (C6W10_28535); ring-1,2-phenylacetyl-CoA epoxidase subunit PaaE: paaK (C6W10_28540).
(3) 2-(1,2-Epoxy-1,2-dihydrophenyl)acetyl-CoA <=> 2-Oxepin-2(3H)-ylideneacetyl-CoA (R09837, EC 5.3.3.18). Catalysed by 2-(1,2-epoxy-1,2-dihydrophenyl)acetyl-CoA isomerase: C6W10_09020.
(4) 2-Oxepin-2(3H)-ylideneacetyl-CoA <=> 3-Oxo-5,6-dehydrosuberyl-CoA semialdehyde. Reaction R09836. No gene is listed for this step.
(5) 3-Oxo-5,6-dehydrosuberyl-CoA semialdehyde <=> 3-Oxo-5,6-dehydrosuberyl-CoA. Reaction R09820. No gene is listed for this step.
(6) 3-Oxo-5,6-dehydrosuberyl-CoA <=> 5-Carboxy-2-pentenoyl-CoA. 3-Oxo-5,6-dehydrosuberyl-CoA + CoA <=> 5-Carboxy-2-pentenoyl-CoA + Acetyl-CoA (R09839, EC 2.3.1.223). Catalysed by 2-(1,2-epoxy-1,2-dihydrophenyl)acetyl-CoA isomerase: C6W10_09020.
(7) 5-Carboxy-2-pentenoyl-CoA <=> (3S)-3-Hydroxyadipyl-CoA. 5-Carboxy-2-pentenoyl-CoA + H2O <=> (3S)-3-Hydroxyadipyl-CoA (R06942, EC 4.2.1.17). Catalysed by enoyl-CoA hydratase: C6W10_13080.
(8) (3S)-3-Hydroxyadipyl-CoA <=> 3-Oxoadipyl-CoA. (3S)-3-Hydroxyadipyl-CoA + NAD+ <=> 3-Oxoadipyl-CoA + NADH + H+ (R06941, EC 1.1.1.157). Catalysed by 3-hydroxybutyryl-CoA dehydrogenase: C6W10_22960, C6W10_23030.
(9) 3-Oxoadipyl-CoA <=> Succinyl-CoA. Succinyl-CoA + Acetyl-CoA <=> CoA + 3-Oxoadipyl-CoA (R00829, EC 2.3.1.16). Catalysed by acetyl-CoA acyltransferase: C6W10_15280, C6W10_34050.

Semi-phosphorylative Entner-Doudoroff pathway, gluconate => glycerate-3P (module M00308, partly present):
(1) D-Gluconic acid <=> 2-Dehydro-3-deoxy-D-gluconate. Reaction R01538. No gene is listed for this step.
(2) 2-Dehydro-3-deoxy-D-gluconate <=> 2-Dehydro-3-deoxy-6-phospho-D-gluconate. ATP + 2-Dehydro-3-deoxy-D-gluconate <=> ADP + 2-Dehydro-3-deoxy-6-phospho-D-gluconate (R01541, EC 2.7.1.45). Catalysed by 2-dehydro-3-deoxygluconokinase: C6W10_02295, C6W10_12265.
(3) 2-Dehydro-3-deoxy-6-phospho-D-gluconate <=> D-Glyceraldehyde 3-phosphate + Pyruvate (R05605, EC 4.1.2.14). Catalysed by 2-dehydro-3-deoxyphosphogluconate aldolase / (4S)-4-hydroxy-2-oxoglutarate aldolase: C6W10_02285, C6W10_12260, C6W10_17765.
(4) D-Glyceraldehyde 3-phosphate <=> 3-Phospho-D-glyceroyl phosphate. Reaction R01061 (gap), as in step 3 of module M00165.
(5) 3-Phospho-D-glyceroyl phosphate <=> 3-Phospho-D-glycerate. Reaction R01512 (pgk), as in step 2 of module M00165.

Ectoine biosynthesis, aspartate => ectoine (module M00033, partly present):
(1) L-Aspartate <=> 4-Phospho-L-aspartate. ATP + L-Aspartate <=> ADP + 4-Phospho-L-aspartate (R00480, EC 2.7.2.4). Catalysed by aspartate kinase: C6W10_06865.
(2) 4-Phospho-L-aspartate <=> L-Aspartate 4-semialdehyde. L-Aspartate 4-semialdehyde + Orthophosphate + NADP+ <=> 4-Phospho-L-aspartate + NADPH + H+ (R02291, EC 1.2.1.11). Catalysed by aspartate-semialdehyde dehydrogenase: C6W10_06870, C6W10_22235.
(3) L-Aspartate 4-semialdehyde <=> L-2,4-Diaminobutanoate. L-Glutamate + L-Aspartate 4-semialdehyde <=> 2-Oxoglutarate + L-2,4-Diaminobutanoate (R06977, EC 2.6.1.76). Catalysed by diaminobutyrate-2-oxoglutarate transaminase: ectB (C6W10_19725), ectB (C6W10_19915), C6W10_35915.
(4) L-2,4-Diaminobutanoate <=> N(gamma)-Acetyldiaminobutyrate. Reaction R06978. No gene is listed for this step.
(5) N(gamma)-Acetyldiaminobutyrate <=> Ectoine. Reaction R06979. No gene is listed for this step.

Assimilatory sulfate reduction, sulfate => H2S (module M00176, partly present):
(1) Sulfate <=> Adenylyl sulfate. ATP + Sulfate <=> Diphosphate + Adenylyl sulfate (R00529, EC 2.7.7.4). Catalysed by sulfate adenylyltransferase subunit 1: C6W10_09445; sulfate adenylyltransferase subunit 2: C6W10_09440; sulfate adenylyltransferase: cysC (C6W10_23870).
(2) Adenylyl sulfate <=> 3'-Phosphoadenylyl sulfate. Reaction R00509. No gene is listed for this step.
(3) 3'-Phosphoadenylyl sulfate <=> Sulfite. Thioredoxin + 3'-Phosphoadenylyl sulfate <=> Thioredoxin disulfide + Sulfite + Adenosine 3',5'-bisphosphate (R02021, EC 1.8.4.8). Catalysed by phosphoadenosine phosphosulfate reductase: C6W10_10735.
(4) Sulfite <=> Hydrogen sulfide. Hydrogen sulfide + 6 Oxidized ferredoxin + 3 H2O <=> Sulfite + 6 Reduced ferredoxin + 6 H+ (R00859, EC 1.8.7.1). Catalysed by sulfite reductase (ferredoxin): C6W10_10730.

Assimilatory nitrate reduction, nitrate => ammonia (module M00531, partly present):
(1) Nitrate <=> Nitrite. Nitrite + Acceptor + H2O <=> Nitrate + Reduced acceptor (R00798, EC 1.7.99.-). Catalysed by assimilatory nitrate reductase electron transfer subunit: C6W10_24340; assimilatory nitrate reductase catalytic subunit: C6W10_24335.
(2) Nitrite <=> Ammonia. Ammonia + 3 NAD+ + 2 H2O <=> Nitrite + 3 NADH + 3 H+ (R00787, EC 1.7.1.15). Catalysed by nitrite reductase (NADH) large subunit: C6W10_24350; nitrite reductase (NADH) small subunit: nirD (C6W10_24355).

Toluene degradation, toluene => benzoate (module M00538, partly present):
(1) Toluene <=> Benzyl alcohol. Reaction R02550. No gene is listed for this step.
(2) Benzyl alcohol <=> Benzaldehyde. Benzyl alcohol + NAD+ <=> Benzaldehyde + NADH + H+ (R01763, EC 1.1.1.90). Catalysed by aryl-alcohol dehydrogenase: C6W10_17090.
(3) Benzaldehyde <=> Benzoate. Benzaldehyde + NAD+ + H2O <=> Benzoate + NADH + H+ (R01419, EC 1.2.1.28). Catalysed by benzaldehyde dehydrogenase (NAD): C6W10_03090.

Further reactions:
Acetyl-CoA <=> Malonyl-CoA. ATP + Acetyl-CoA + HCO3- <=> ADP + Orthophosphate + Malonyl-CoA (R00742, EC 6.4.1.2). Catalysed by acetyl-CoA carboxylase, biotin carboxylase subunit: C6W10_03325, C6W10_06000, C6W10_34505; acetyl-CoA carboxylase biotin carboxyl carrier protein: accB (C6W10_03330), C6W10_06005, C6W10_10690; acetyl-CoA/propionyl-CoA/long-chain acyl-CoA carboxylase, biotin carboxylase, biotin carboxyl carrier protein: C6W10_09800.
3-Hydroxypropionyl-CoA <=> Propenoyl-CoA. 3-Hydroxypropionyl-CoA <=> Propenoyl-CoA + H2O (R03045, EC 4.2.1.17). Catalysed by enoyl-CoA hydratase: C6W10_13080.
Propanoyl-CoA <=> (S)-Methylmalonyl-CoA. ATP + Propanoyl-CoA + HCO3- <=> ADP + Orthophosphate + (S)-Methylmalonyl-CoA (R01859, EC 6.4.1.3). Catalysed by acetyl-CoA/propionyl-CoA/long-chain acyl-CoA carboxylase, biotin carboxylase, biotin carboxyl carrier protein: C6W10_09800; propionyl-CoA/long-chain acyl-CoA carboxylase carboxyl transferase subunit: C6W10_09880.
(S)-Methylmalonyl-CoA <=> (R)-Methylmalonyl-CoA. (R)-Methylmalonyl-CoA <=> (S)-Methylmalonyl-CoA (R02765, EC 5.1.99.1). Catalysed by methylmalonyl-CoA/ethylmalonyl-CoA epimerase: mce (C6W10_22780).
(R)-Methylmalonyl-CoA <=> Succinyl-CoA (R00833, EC 5.4.99.2). Catalysed by methylmalonyl-CoA mutase, N-terminal domain: C6W10_09730.
3-Methylfumaryl-CoA <=> (3S)-Citramalyl-CoA. 3-Methylfumaryl-CoA + H2O <=> (3S)-Citramalyl-CoA (R09282, EC 4.2.1.153). Catalysed by 3-methylfumaryl-CoA hydratase: C6W10_16410.
Crotonoyl-CoA <=> (S)-3-Hydroxybutanoyl-CoA. (S)-3-Hydroxybutanoyl-CoA <=> Crotonoyl-CoA + H2O (R03026, EC 4.2.1.17). Catalysed by enoyl-CoA hydratase: C6W10_13080.
Acetoacetyl-CoA <=> Acetyl-CoA. 2 Acetyl-CoA <=> CoA + Acetoacetyl-CoA (R00238, EC 2.3.1.16, 2.3.1.9). Catalysed by acetyl-CoA C-acetyltransferase: C6W10_21540, C6W10_22775, C6W10_23605, C6W10_31025; acetyl-CoA acyltransferase: C6W10_15280, C6W10_34050.
(2S)-Ethylmalonyl-CoA <=> (2R)-Ethylmalonyl-CoA (R09979, EC 5.1.99.1). Catalysed by methylmalonyl-CoA/ethylmalonyl-CoA epimerase: mce.
Oxaloacetate + Acetyl-CoA <=> Citrate. Citrate + CoA <=> Acetyl-CoA + H2O + Oxaloacetate (R00351, EC 2.3.3.1). Catalysed by citrate synthase: C6W10_05025, C6W10_16405, C6W10_19150, C6W10_29190.
Isocitrate <=> Oxalosuccinate. Isocitrate + NADP+ <=> Oxalosuccinate + NADPH + H+ (R01899, EC 1.1.1.42). Catalysed by isocitrate dehydrogenase: C6W10_23900.
Oxalosuccinate <=> 2-Oxoglutarate. Oxalosuccinate <=> 2-Oxoglutarate + CO2 (R00268, EC 1.1.1.42). Catalysed by isocitrate dehydrogenase: C6W10_23900.
2-Oxoglutarate <=> L-Glutamate. L-Glutamate + NADP+ + H2O <=> 2-Oxoglutarate + Ammonia + NADPH + H+ (R00248, EC 1.4.1.13, 1.4.1.4). Catalysed by glutamate dehydrogenase (NADP+): C6W10_13355; glutamate synthase (NADPH) large chain: C6W10_25805; glutamate synthase (NADPH) small chain: gltD (C6W10_25800).
L-Glutamate <=> L-threo-3-Methylaspartate. L-threo-3-Methylaspartate <=> L-Glutamate (R00262, EC 5.4.99.1). Catalysed by methylaspartate mutase sigma subunit: C6W10_19735; methylaspartate mutase epsilon subunit: C6W10_19740.
5-Oxopentanoate <=> Glutarate. 5-Oxopentanoate + NAD+ + H2O <=> Glutarate + NADH + H+ (R02401, EC 1.2.1.20). Catalysed by succinate-semialdehyde dehydrogenase / glutarate-semialdehyde dehydrogenase: C6W10_05530, C6W10_16415, C6W10_32935.
(S)-2-Hydroxyglutarate <=> 2-Oxoglutarate. (S)-2-Hydroxyglutarate + Quinone <=> 2-Oxoglutarate + Hydroquinone (R12217, EC 1.1.5.13). Catalysed by (S)-2-hydroxyglutarate dehydrogenase: C6W10_07750.
Glutaryl-CoA <=> Crotonoyl-CoA. Glutaryl-CoA + Electron-transferring flavoprotein <=> Crotonoyl-CoA + Reduced electron-transferring flavoprotein + CO2 (R02488, EC 1.3.8.6). Catalysed by glutaryl-CoA dehydrogenase: C6W10_29220.
Glycine <=> L-Serine. 5,10-Methylenetetrahydrofolate + Glycine + H2O <=> Tetrahydrofolate + L-Serine (R00945, EC 2.1.2.1). Catalysed by glycine hydroxymethyltransferase: C6W10_00205, glyA (C6W10_13270), C6W10_23145.
D-Glycerate <=> 2-Phospho-D-glycerate. D-Glycerate + ATP <=> 2-Phospho-D-glycerate + ADP (R08572, EC 2.7.1.165). Catalysed by glycerate 2-kinase: C6W10_05605, C6W10_26885.
2-Phospho-D-glycerate <=> Phosphoenolpyruvate. 2-Phospho-D-glycerate <=> Phosphoenolpyruvate + H2O (R00658, EC 4.2.1.11). Catalysed by enolase 1/2/3: C6W10_23785.
trans-Cinnamate <=> cis-3-(3-Carboxyethenyl)-3,5-cyclohexadiene-1,2-diol. trans-Cinnamate + Oxygen + NADH + H+ <=> cis-3-(3-Carboxyethenyl)-3,5-cyclohexadiene-1,2-diol + NAD+ (R06783, EC 1.14.12.19). Catalysed by 3-phenylpropionate/trans-cinnamate dioxygenase ferredoxin reductase component: C6W10_16230; 3-phenylpropionate/trans-cinnamate dioxygenase ferredoxin component: C6W10_33560.
5,10-Methylenetetrahydromethanopterin <=> 5-Methyl-5,6,7,8-tetrahydromethanopterin. 5,10-Methylenetetrahydromethanopterin + Reduced coenzyme F420 <=> 5-Methyl-5,6,7,8-tetrahydromethanopterin + Coenzyme F420 (R04464, EC 1.5.98.2). Catalysed by 5,10-methylenetetrahydromethanopterin reductase: C6W10_12970.
Acetate <=> Acetyl-CoA. ATP + Acetate + CoA <=> AMP + Diphosphate + Acetyl-CoA (R00235, EC 6.2.1.1). Catalysed by acetyl-CoA synthetase: acs (C6W10_28765).
10-Formyltetrahydrofolate <=> 5,10-Methenyltetrahydrofolate. 5,10-Methenyltetrahydrofolate + H2O <=> 10-Formyltetrahydrofolate + H+ (R01655, EC 3.5.4.9). Catalysed by methylenetetrahydrofolate dehydrogenase (NADP+) / methenyltetrahydrofolate cyclohydrolase: C6W10_23920, C6W10_29270.
5,10-Methenyltetrahydrofolate <=> 5,10-Methylenetetrahydrofolate. 5,10-Methylenetetrahydrofolate + NADP+ <=> 5,10-Methenyltetrahydrofolate + NADPH (R01220, EC 1.5.1.5). Catalysed by methylenetetrahydrofolate dehydrogenase (NADP+) / methenyltetrahydrofolate cyclohydrolase: C6W10_23920, C6W10_29270.
5,10-Methylenetetrahydrofolate <=> 5-Methyltetrahydrofolate. 5-Methyltetrahydrofolate + NAD+ <=> 5,10-Methylenetetrahydrofolate + NADH + H+ (R07168, EC 1.5.1.54). Catalysed by methylenetetrahydrofolate reductase (NADH): metF (C6W10_26370).
Nicotinate <=> 6-Hydroxynicotinate. Nicotinate + H2O + 2 Ferricytochrome <=> 6-Hydroxynicotinate + 2 Ferrocytochrome + 2 H+ (R09473, EC 1.17.2.1). Catalysed by nicotinate dehydrogenase subunit A: C6W10_04630.
(2R)-O-Phospho-3-sulfolactate <=> (2R)-3-Sulfolactate. (2R)-O-Phospho-3-sulfolactate + H2O <=> (2R)-3-Sulfolactate + Orthophosphate (R05789, EC 3.1.3.71). Catalysed by 2-phosphosulfolactate phosphatase: C6W10_02680, C6W10_31075.
(2R)-3-Sulfolactate <=> 3-Sulfopyruvate. (2R)-3-Sulfolactate + NAD+ <=> 3-Sulfopyruvate + NADH + H+ (R07136, EC 1.1.1.37). Catalysed by malate dehydrogenase: mdh.
D-Galactonate <=> 2-Dehydro-3-deoxy-D-galactonate. D-Galactonate <=> 2-Dehydro-3-deoxy-D-galactonate + H2O (R03033, EC 4.2.1.6). Catalysed by galactonate dehydratase: C6W10_17560, C6W10_18050.
L-Ribulose 5-phosphate <=> D-Xylulose 5-phosphate (R05850, EC 5.1.3.4). Catalysed by L-ribulose-5-phosphate 4-epimerase: C6W10_02980.
D-Galacturonate <=> D-Tagaturonate (R01983, EC 5.3.1.12). Catalysed by glucuronate isomerase: C6W10_07690.
3-Oxopropanoate <=> Acetyl-CoA. 3-Oxopropanoate + CoA + NAD+ <=> Acetyl-CoA + CO2 + NADH + H+ (R00705, EC 1.2.1.18, 1.2.1.27). Catalysed by malonate-semialdehyde dehydrogenase (acetylating) / methylmalonate-semialdehyde dehydrogenase: mmsA (C6W10_18925).
3-Oxopropanoate <=> Acetyl-CoA. 3-Oxopropanoate + CoA + NADP+ <=> Acetyl-CoA + CO2 + NADPH + H+ (R00706, EC 1.2.1.18). Catalysed by malonate-semialdehyde dehydrogenase (acetylating) / methylmalonate-semialdehyde dehydrogenase: mmsA.
D-Fructose 6-phosphate <=> D-Fructose 1,6-bisphosphate. ATP + D-Fructose 6-phosphate <=> ADP + D-Fructose 1,6-bisphosphate (R00756, EC 2.7.1.11). Catalysed by ATP-dependent phosphofructokinase / diphosphate-dependent phosphofructokinase: C6W10_26655.
2-Oxo-2,3-dihydrofuran-5-acetate <=> 3-Oxoadipate. 2-Oxo-2,3-dihydrofuran-5-acetate + H2O <=> 3-Oxoadipate (R02991, EC 3.1.1.24). Catalysed by 3-oxoadipate enol-lactonase: pcaD (C6W10_03040), C6W10_03550.
(Z)-But-2-ene-1,2,3-tricarboxylate <=> (2S,3R)-3-Hydroxybutane-1,2,3-tricarboxylate. (2S,3R)-3-Hydroxybutane-1,2,3-tricarboxylate <=> (Z)-But-2-ene-1,2,3-tricarboxylate + H2O (R04425, EC 4.2.1.99). Catalysed by aconitate hydratase A / 2-methylisocitrate dehydratase: acnA.
Acetaldehyde <=> Acetate. Acetaldehyde + NAD+ + H2O <=> Acetate + NADH + H+ (R00710, EC 1.2.1.3). Catalysed by aldehyde dehydrogenase (NAD+): C6W10_09700, C6W10_21140.
Acetate <=> Acetyl-CoA. ATP + Acetate + CoA <=> ADP + Acetyl-CoA + Orthophosphate (R00229, EC 6.2.1.13). Catalysed by acetate---CoA ligase (ADP-forming): C6W10_16400.
Glycolate <=> Glyoxylate. Glycolate + Oxygen <=> Glyoxylate + Hydrogen peroxide (R00475, EC 1.1.3.15). Catalysed by glycolate dehydrogenase FAD-linked subunit: C6W10_08185, C6W10_12170; glycolate dehydrogenase FAD-binding subunit: C6W10_12165, C6W10_28195; glycolate dehydrogenase iron-sulfur subunit: C6W10_12160.
Glycolate <=> Glyoxylate. Glycolate + Acceptor <=> Glyoxylate + Reduced acceptor (R00476, EC 1.1.99.14). Catalysed by glycolate dehydrogenase FAD-linked subunit: C6W10_08185, C6W10_12170; glycolate dehydrogenase FAD-binding subunit: C6W10_12165, C6W10_28195; glycolate dehydrogenase iron-sulfur subunit: C6W10_12160.
Fumarate + Acetoacetate <=> 4-Fumarylacetoacetate. Acetoacetate + Fumarate <=> 4-Fumarylacetoacetate + H2O (R01364, EC 3.7.1.2). Catalysed by fumarylacetoacetase: fahA (C6W10_07515).
(S)-Malate <=> Glyoxylate. (S)-Malate + CoA <=> Acetyl-CoA + H2O + Glyoxylate (R00472, EC 2.3.3.9). Catalysed by malate synthase: C6W10_12175, C6W10_17200.
Pyruvate <=> Phosphoenolpyruvate. ATP + Pyruvate <=> ADP + Phosphoenolpyruvate (R00200, EC 2.7.1.40). Catalysed by pyruvate kinase: pyk (C6W10_25585).
Phosphoenolpyruvate <=> Enolpyruvoyl-2-diphospho-5'-guanosine. Phosphoenolpyruvate + GTP <=> Enolpyruvoyl-2-diphospho-5'-guanosine + Diphosphate (R12646, EC 2.7.7.105). Catalysed by 2-phospho-L-lactate/phosphoenolpyruvate guanylyltransferase: cofC.
Enolpyruvoyl-2-diphospho-5'-guanosine + 7,8-Didemethyl-8-hydroxy-5-deazariboflavin <=> Dehydro coenzyme F420-0. Enolpyruvoyl-2-diphospho-5'-guanosine + 7,8-Didemethyl-8-hydroxy-5-deazariboflavin <=> GMP + Dehydro coenzyme F420-0 (R12648, EC 2.7.8.28). Catalysed by LPPG:FO 2-phospho-L-lactate transferase: C6W10_23375.
Pyruvate <=> Acetyl-CoA. Pyruvate + CoA + NAD+ <=> Acetyl-CoA + CO2 + NADH + H+ (R00209, EC 1.2.1.104). Catalysed by pyruvate dehydrogenase E1 component: aceE (C6W10_27400); dihydrolipoyl dehydrogenase: lpdA (C6W10_26985); pyruvate dehydrogenase E2 component (dihydrolipoyllysine-residue acetyltransferase): sucB (C6W10_26990).
Succinate semialdehyde <=> Succinate. Succinate semialdehyde + NAD+ + H2O <=> Succinate + NADH + H+ (R00713, EC 1.2.1.16). Catalysed by succinate-semialdehyde dehydrogenase / glutarate-semialdehyde dehydrogenase: C6W10_05530, C6W10_16415, C6W10_32935.
Succinate semialdehyde <=> Succinate. Succinate semialdehyde + NADP+ + H2O <=> Succinate + NADPH + H+ (R00714, EC 1.2.1.16, 1.2.1.79). Catalysed by succinate-semialdehyde dehydrogenase / glutarate-semialdehyde dehydrogenase: C6W10_05530, C6W10_16415, C6W10_32935.
(S)-3-Hydroxybutanoyl-CoA <=> Acetoacetyl-CoA. (S)-3-Hydroxybutanoyl-CoA + NADP+ <=> Acetoacetyl-CoA + NADPH + H+ (R01976, EC 1.1.1.157). Catalysed by 3-hydroxybutyryl-CoA dehydrogenase: C6W10_22960, C6W10_23030.
Oxaloacetate <=> Phosphoenolpyruvate. GTP + Oxaloacetate <=> GDP + Phosphoenolpyruvate + CO2 (R00431, EC 4.1.1.32). Catalysed by phosphoenolpyruvate carboxykinase (GTP): C6W10_09910.
Oxaloacetate <=> Phosphoenolpyruvate. ITP + Oxaloacetate <=> IDP + Phosphoenolpyruvate + CO2 (R00726, EC 4.1.1.32). Catalysed by phosphoenolpyruvate carboxykinase (GTP): C6W10_09910.
L-Glutamate <=> L-Glutamine. 2 L-Glutamate + NADP+ <=> L-Glutamine + 2-Oxoglutarate + NADPH + H+ (R00114, EC 1.4.1.13). Catalysed by glutamate synthase (NADPH) large chain: C6W10_25805; glutamate synthase (NADPH) small chain: gltD.
L-Glutamate <=> 2-Oxoglutarate. L-Glutamate + NAD+ + H2O <=> 2-Oxoglutarate + Ammonia + NADH + H+ (R00243, EC 1.4.1.2). Catalysed by glutamate dehydrogenase: C6W10_22725.
2-Oxoglutarate <=> Succinyl-CoA. 2-Oxoglutarate + CoA + NAD+ <=> Succinyl-CoA + CO2 + NADH + H+ (R08549, EC 1.2.1.105). Catalysed by dihydrolipoyl dehydrogenase: lpdA; multifunctional 2-oxoglutarate metabolism enzyme: kgd (C6W10_10810).
